L-glutamate degradation II in an organism or community that the file does not name
Subsystem of Oscillatoria-nigro-viridis (paromita98/RECONSTRUCTION-OF-GENOME-SCALE-METABOLIC-MODEL), a genome-scale metabolic model of an organism or community that the file does not name. It holds 8 reactions and 4 genes.

1. L-Aspartate:2-oxoglutarate aminotransferase (rxn00260_c0), EC 2.6.1.1
   2-Oxoglutarate + L-Aspartate ⇌ L-Glutamate + Oxaloacetate  (cytosol)
   Genes: NC_019729_1_1965536_1966696

2. L-Phenylalanine:2-oxoglutarate aminotransferase (rxn00493_c0), EC 2.6.1.1, 2.6.1.57, 2.6.1.27
   2-Oxoglutarate + L-Phenylalanine ⇌ L-Glutamate + Phenylpyruvate  (cytosol)
   Genes: NC_019729_1_1965536_1966696 or NC_019729_1_4043590_4044735

3. L-Tyrosine:2-oxoglutarate aminotransferase (rxn00527_c0), EC 2.6.1.1
   2-Oxoglutarate + L-Tyrosine ⇌ L-Glutamate + p-hydroxyphenylpyruvate  (cytosol)
   Genes: NC_019729_1_1965536_1966696 or NC_019729_1_4043590_4044735

4. L-Cysteine:2-oxoglutarate aminotransferase (rxn00647_c0), EC 2.6.1.1
   2-Oxoglutarate + L-Cysteine ⇌ L-Glutamate + Mercaptopyruvate  (cytosol)
   Genes: NC_019729_1_1965536_1966696 or NC_019729_1_7356556_7355411

5. L-Cysteate:2-oxoglutarate aminotransferase (rxn01757_c0), EC 2.6.1.1
   2-Oxoglutarate + L-Cysteate ⇌ L-Glutamate + 3-Sulfopyruvate  (cytosol)
   Genes: NC_019729_1_1965536_1966696

6. 3-Sulfino-L-alanine:2-oxoglutarate aminotransferase (rxn01906_c0), EC 2.6.1.1
   2-Oxoglutarate + 3-Sulfinoalanine ⇌ L-Glutamate + 3-Sulfinopyruvate  (cytosol)
   Genes: NC_019729_1_1965536_1966696

7. L-erythro-4-Hydroxyglutamate:2-oxoglutarate aminotransferase (rxn15507_c0), EC 2.6.1.1
   2-Oxoglutarate + (2S,4R)-2-amino-4-hydroxypentanedioate ⇌ L-Glutamate + (2R)-2-hydroxy-4-oxopentanedioate  (cytosol)
   Genes: NC_019729_1_1965536_1966696

8. L-Aspartate ammonia-lyase (rxn00347_c0), EC 4.3.1.1
   L-Aspartate → NH3 + Fumarate  (cytosol)
   Genes: NC_019729_1_2563492_2564856

Genes: NC_019729_1_1965536_1966696, NC_019729_1_2563492_2564856, NC_019729_1_4043590_4044735, NC_019729_1_7356556_7355411